1263051.0 (lanl/friendlyNets): Lipopolysaccharide biosynthesis
Organism: Bacteroides pectinophilus CAG:437
9 reactions and 9 genes.
The model file names no subsystems; reactions are grouped by the subsystem or pathway that their identifiers have in BiGG, VMH, KEGG or MetaCyc, so a group may be only a fragment of its pathway.

reaction | equation | compartment | EC | gene rule | PMID
3-Deoxy-D-manno-octulosonate-8-phosphate 8-phosphohydrolase | 3-Deoxy-D-manno-octulosonate8-phosphate + H2O -> KDO + Phosphate | cytosol | 3.1.3.45 | CDD55692.1 | -
CTP:3-deoxy-D-manno-octulosonate cytidylyltransferase | CTP + KDO -> CMP-KDO + PPi + H+ | cytosol | 2.7.7.38 | CDD58363.1 | -
D-glycero-beta-D-manno-heptose-7-phosphate aldose-ketose-isomerase | Sedoheptulose7-phosphate <-> D-Glycero-D-manno-heptose7-phosphate | cytosol | 5.3.1.28 | CDD57822.1 | -
ATP:D-glycero-beta-D-manno-heptose 7-phosphate 1-phosphotransferase | D-Glycero-D-manno-heptose7-phosphate + ATP -> D-Glycero-D-manno-heptose1-7-bisphosphate + ADP + H+ | cytosol | 2.7.1.167 | CDD57940.1 or CDD57826.1 or CDD57940.1 or CDD57826.1 | -
D-glycero-beta-D-manno-heptose 1,7-bisphosphate 7-phosphohydrolase | H2O + D-Glycero-D-manno-heptose1-7-bisphosphate -> D-Glycero-D-manno-heptose1-phosphate + Phosphate | cytosol | 3.1.3.82 | CDD57835.1 | -
ATP:D-glycero-beta-D-manno-heptose 1-phosphate adenylyltransferase | ATP + D-Glycero-D-manno-heptose1-phosphate -> ADP-D-glycero-D-manno-heptose + PPi | cytosol | 2.7.7.70 | CDD57940.1 or CDD57826.1 or CDD57940.1 or CDD57826.1 | -
ADP-D-glycero-D-manno-heptose 6-epimerase | ADP-D-glycero-D-manno-heptose <-> ADP-L-glycero-D-manno-heptose | cytosol | 5.1.3.20 | CDD57942.1 | -
(R)-3-Hydroxytetradecanoly-[acyl-carrier-protein]:UDP-N-acetyl-glucosamine 3-O-(3-hydroxytetradecanoyl)transferase | UDP-N-acetylglucosamine + H+ + HMA -> UDP-3-O-(beta-hydroxymyristoyl)-N-acetylglucosamine + ACP | cytosol | 2.3.1.129 | CDD55771.1 or CDD55655.1 | -
D-glycero-alpha-D-manno-heptose 7-phosphate aldose-ketose-isomerase | Sedoheptulose7-phosphate <-> (5R)-5-[(1R)-1-hydroxy-2-(phosphonatooxy)ethyl]-alpha-D-lyxopyranose | cytosol | 5.3.1.28 | CDD57822.1 | -